A KEGG organism pathway
Organism: Pseudomonas putida F1 (Prokaryotes > Bacteria > other Gammaproteobacteria > Pseudomonas)
Projected from a reference pathway through KEGG orthologs, so not all of it need apply to this organism.

## Reaction sequence 1
(1) L-Arginine => N2-Succinyl-L-arginine. Succinyl-CoA + L-Arginine <=> CoA + N2-Succinyl-L-arginine (R00832, EC 2.3.1.109). Catalysed by arginine N-succinyltransferase: Pput_1435, Pput_1436.
(2) N2-Succinyl-L-arginine => N2-Succinyl-L-ornithine. N2-Succinyl-L-arginine + 2 H2O <=> N2-Succinyl-L-ornithine + CO2 + 2 Ammonia (R04189, EC 3.5.3.23). Catalysed by succinylarginine dihydrolase: Pput_1438.
(3) N2-Succinyl-L-ornithine => N-Succinyl-L-glutamate 5-semialdehyde. N2-Succinyl-L-ornithine + 2-Oxoglutarate <=> N-Succinyl-L-glutamate 5-semialdehyde + L-Glutamate (R04217, EC 2.6.1.81). Catalysed by succinylornithine aminotransferase: Pput_1434.
(4) N-Succinyl-L-glutamate 5-semialdehyde => N-Succinyl-L-glutamate. N-Succinyl-L-glutamate 5-semialdehyde + NAD+ + H2O <=> N-Succinyl-L-glutamate + NADH + H+ (R05049, EC 1.2.1.71). Catalysed by succinylglutamic semialdehyde dehydrogenase: Pput_1437.
(5) N-Succinyl-L-glutamate => L-Glutamate. N-Succinyl-L-glutamate + H2O <=> L-Glutamate + Succinate (R00411, EC 3.5.1.96). Catalysed by succinylglutamate desuccinylase: Pput_1440.

## Reaction sequence 2
(1) L-Glutamate => L-Glutamyl 5-phosphate. ATP + L-Glutamate <=> ADP + L-Glutamyl 5-phosphate (R00239, EC 2.7.2.11). Catalysed by glutamate 5-kinase: Pput_0723.
(2) L-Glutamyl 5-phosphate => L-Glutamate 5-semialdehyde. L-Glutamate 5-semialdehyde + Orthophosphate + NADP+ <=> L-Glutamyl 5-phosphate + NADPH + H+ (R03313, EC 1.2.1.41). Catalysed by glutamate-5-semialdehyde dehydrogenase: Pput_4686.
(3) L-Glutamate 5-semialdehyde <=> (S)-1-Pyrroline-5-carboxylate. L-Glutamate 5-semialdehyde <=> (S)-1-Pyrroline-5-carboxylate + H2O (R03314). Non-enzymatic.
(4) (S)-1-Pyrroline-5-carboxylate <=> L-Proline. L-Proline + NADP+ <=> (S)-1-Pyrroline-5-carboxylate + NADPH + H+ (R01251, EC 1.5.1.2). Catalysed by pyrroline-5-carboxylate reductase: Pput_4968.

## Reaction sequence 3
(1) L-Proline => (S)-1-Pyrroline-5-carboxylate. L-Proline + Quinone <=> (S)-1-Pyrroline-5-carboxylate + Hydroquinone (R01253, EC 1.5.5.2). Catalysed by RHH-type transcriptional regulator, proline utilization regulon repressor / proline dehydrogenase / delta 1-pyrroline-5-carboxylate dehydrogenase: Pput_4819.
(2) (S)-1-Pyrroline-5-carboxylate <=> L-Glutamate 5-semialdehyde. L-Glutamate 5-semialdehyde <=> (S)-1-Pyrroline-5-carboxylate + H2O (R03314). Non-enzymatic.
(3) L-Glutamate 5-semialdehyde => L-Glutamate. L-Glutamate 5-semialdehyde + NADP+ + H2O <=> L-Glutamate + NADPH + H+ (R13148, EC 1.2.1.88). Catalysed by RHH-type transcriptional regulator, proline utilization regulon repressor / proline dehydrogenase / delta 1-pyrroline-5-carboxylate dehydrogenase: Pput_4819.

## Reaction sequence 4 (genes listed for only part of it)
(1) Putrescine => gamma-L-Glutamylputrescine. Reaction R07414. No gene is listed for this step.
(2) gamma-L-Glutamylputrescine => gamma-Glutamyl-gamma-aminobutyraldehyde. gamma-L-Glutamylputrescine + H2O + Oxygen <=> gamma-Glutamyl-gamma-aminobutyraldehyde + Ammonia + Hydrogen peroxide (R07415, EC 1.4.3.-). Catalysed by gamma-glutamylputrescine oxidase: Pput_3245, Pput_5183, Pput_1341, Pput_2568.
(3) gamma-Glutamyl-gamma-aminobutyraldehyde => 4-(L-gamma-Glutamylamino)butanoate. gamma-Glutamyl-gamma-aminobutyraldehyde + NAD+ + H2O <=> 4-(L-gamma-Glutamylamino)butanoate + NADH + H+ (R07417, EC 1.2.1.99). Catalysed by 4-(gamma-glutamylamino)butanal dehydrogenase: Pput_3127. Alternatively: gamma-Glutamyl-gamma-aminobutyraldehyde + NADP+ + H2O <=> 4-(L-gamma-Glutamylamino)butanoate + NADPH + H+ (R07418, EC 1.2.1.99). Catalysed by 4-(gamma-glutamylamino)butanal dehydrogenase: Pput_3127.
(4) 4-(L-gamma-Glutamylamino)butanoate => 4-Aminobutanoate. Reaction R07419. No gene is listed for this step.

## Reaction sequence 5 (genes listed for only part of it)
(1) L-Arginine => Agmatine. L-Arginine <=> Agmatine + CO2 (R00566, EC 4.1.1.19). Catalysed by arginine decarboxylase: Pput_1725; arginine decarboxylase: Pput_0606.
(2) Agmatine => Putrescine. Agmatine + H2O <=> Putrescine + Urea (R01157, EC 3.5.3.11). Catalysed by agmatinase: Pput_3541.
(3) New starting compound: S-Adenosyl-L-methionine => S-Adenosylmethioninamine. Reaction R00178. No gene is listed for this step.
(4) S-Adenosylmethioninamine + Putrescine => Spermidine. Reaction R01920. No gene is listed for this step.

## Reaction sequence 6 (genes listed for only part of it)
(1) Putrescine => N-Acetylputrescine. Reaction R01156. No gene is listed for this step.
(2) N-Acetylputrescine => N4-Acetylaminobutanal. N-Acetylputrescine + H2O + Oxygen <=> N4-Acetylaminobutanal + Ammonia + Hydrogen peroxide (R04025, EC 1.4.3.4). Catalysed by monoamine oxidase: Pput_4856.
(3) N4-Acetylaminobutanal => 4-Acetamidobutanoate. N4-Acetylaminobutanal + NAD+ + H2O <=> 4-Acetamidobutanoate + NADH + H+ (R05050, EC 1.2.1.3). Catalysed by aldehyde dehydrogenase (NAD+): Pput_2043.
(4) 4-Acetamidobutanoate => 4-Aminobutanoate. Reaction R01987. No gene is listed for this step.

## Further reactions
* (S)-1-Pyrroline-5-carboxylate <=> L-Proline. L-Proline + NAD+ <=> (S)-1-Pyrroline-5-carboxylate + NADH + H+ (R01248, EC 1.5.1.2). Catalysed by pyrroline-5-carboxylate reductase: Pput_4968.
* L-Ornithine => Putrescine. L-Ornithine <=> Putrescine + CO2 (R00670, EC 4.1.1.17). Catalysed by ornithine decarboxylase: Pput_0894.
* 4-Guanidinobutanamide => 4-Guanidinobutanoate. 4-Guanidinobutanamide + H2O <=> 4-Guanidinobutanoate + Ammonia (R03180, EC 3.5.1.4). Catalysed by amidase: Pput_2141, Pput_2609, Pput_2727, Pput_2760.
* 4-Guanidinobutanoate <=> 4-Aminobutanoate. 4-Guanidinobutanoate + H2O <=> 4-Aminobutanoate + Urea (R01990, EC 3.5.3.7). Catalysed by guanidinobutyrase: Pput_1388.
* L-Arginine => 5-Guanidino-2-oxopentanoate. L-Arginine + Pyruvate <=> 5-Guanidino-2-oxopentanoate + L-Alanine (R08197, EC 2.6.1.84). Catalysed by arginine:pyruvate transaminase: Pput_2042.
* 5-Guanidino-2-oxopentanoate => 4-Guanidinobutanal. 5-Guanidino-2-oxopentanoate <=> 4-Guanidinobutanal + CO2 (R03178, EC 4.1.1.75). Catalysed by 5-guanidino-2-oxopentanoate decarboxylase: Pput_2040.
* 4-Guanidinobutanal => 4-Guanidinobutanoate. 4-Guanidinobutanal + NAD+ + H2O <=> 4-Guanidinobutanoate + NADH + H+ (R03177, EC 1.2.1.54). Catalysed by 4-guanidinobutyraldehyde dehydrogenase / NAD-dependent aldehyde dehydrogenase: Pput_5188.
* Agmatine => N-Carbamoylputrescine. Agmatine + H2O <=> N-Carbamoylputrescine + Ammonia (R01416, EC 3.5.3.12). Catalysed by agmatine deiminase: Pput_0281.
* 4-Aminobutyraldehyde => 4-Aminobutanoate. 4-Aminobutyraldehyde + NADP+ + H2O <=> 4-Aminobutanoate + NADPH + H+ (R01986, EC 1.2.1.3). Catalysed by aldehyde dehydrogenase (NAD+): Pput_2043.
* 4-Aminobutyraldehyde => 4-Aminobutanoate. 4-Aminobutyraldehyde + NAD+ + H2O <=> 4-Aminobutanoate + NADH + H+ (R02549, EC 1.2.1.19, 1.2.1.3, 1.2.1.-). Catalysed by aldehyde dehydrogenase (NAD+): Pput_2043; aminobutyraldehyde dehydrogenase: Pput_4240; 4-guanidinobutyraldehyde dehydrogenase / NAD-dependent aldehyde dehydrogenase: Pput_5188.
* Putrescine => 4-Aminobutyraldehyde. Putrescine + Pyruvate <=> 4-Aminobutyraldehyde + L-Alanine (R08714, EC 2.6.1.113). Catalysed by putrescine---pyruvate transaminase: Pput_5089, Pput_3557, Pput_3128.
* Carboxyspermidine => Spermidine. Carboxyspermidine <=> Spermidine + CO2 (R09081, EC 4.1.1.96). Catalysed by carboxynorspermidine decarboxylase: Pput_2763.
* Creatine => Urea + Sarcosine. Creatine + H2O <=> Sarcosine + Urea (R01566, EC 3.5.3.3). Catalysed by creatinase: Pput_2062.
* Creatinine => N-Methylhydantoin. Creatinine + H2O <=> N-Methylhydantoin + Ammonia (R02922, EC 3.5.4.21). Catalysed by cytosine/creatinine deaminase: Pput_2527.
* N-Methylhydantoin <=> N-Carbamoylsarcosine. ATP + N-Methylhydantoin + 2 H2O <=> ADP + Orthophosphate + N-Carbamoylsarcosine (R03187, EC 3.5.2.14). Catalysed by N-methylhydantoinase A: Pput_2260; N-methylhydantoinase B: Pput_2261.
* L-Glutamate 5-semialdehyde => L-Glutamate. L-Glutamate 5-semialdehyde + NAD+ + H2O <=> L-Glutamate + NADH + H+ (R00245, EC 1.2.1.88). Catalysed by RHH-type transcriptional regulator, proline utilization regulon repressor / proline dehydrogenase / delta 1-pyrroline-5-carboxylate dehydrogenase: Pput_4819.
* (S)-1-Pyrroline-5-carboxylate => L-Glutamate. (S)-1-Pyrroline-5-carboxylate + NAD+ + 2 H2O <=> L-Glutamate + NADH + H+ (R00707, EC 1.2.1.88). Catalysed by RHH-type transcriptional regulator, proline utilization regulon repressor / proline dehydrogenase / delta 1-pyrroline-5-carboxylate dehydrogenase: Pput_4819.
* L-1-Pyrroline-3-hydroxy-5-carboxylate => Hydroxyproline. Hydroxyproline + NAD+ <=> L-1-Pyrroline-3-hydroxy-5-carboxylate + NADH + H+ (R03291, EC 1.5.1.2). Catalysed by pyrroline-5-carboxylate reductase: Pput_4968.
* L-1-Pyrroline-3-hydroxy-5-carboxylate => Hydroxyproline. Hydroxyproline + NADP+ <=> L-1-Pyrroline-3-hydroxy-5-carboxylate + NADPH + H+ (R03293, EC 1.5.1.2). Catalysed by pyrroline-5-carboxylate reductase: Pput_4968.
* L-4-Hydroxyglutamate semialdehyde => L-erythro-4-Hydroxyglutamate. L-erythro-4-Hydroxyglutamate + NADH + H+ <=> L-4-Hydroxyglutamate semialdehyde + NAD+ + H2O (R05051, EC 1.2.1.88). Catalysed by RHH-type transcriptional regulator, proline utilization regulon repressor / proline dehydrogenase / delta 1-pyrroline-5-carboxylate dehydrogenase: Pput_4819.
* L-1-Pyrroline-3-hydroxy-5-carboxylate => L-erythro-4-Hydroxyglutamate. L-1-Pyrroline-3-hydroxy-5-carboxylate + NAD+ + 2 H2O <=> L-erythro-4-Hydroxyglutamate + NADH + H+ (R04444, EC 1.2.1.88). Catalysed by RHH-type transcriptional regulator, proline utilization regulon repressor / proline dehydrogenase / delta 1-pyrroline-5-carboxylate dehydrogenase: Pput_4819.
* L-1-Pyrroline-3-hydroxy-5-carboxylate => L-erythro-4-Hydroxyglutamate. L-1-Pyrroline-3-hydroxy-5-carboxylate + NADP+ + 2 H2O <=> L-erythro-4-Hydroxyglutamate + NADPH + H+ (R04445, EC 1.2.1.88). Catalysed by RHH-type transcriptional regulator, proline utilization regulon repressor / proline dehydrogenase / delta 1-pyrroline-5-carboxylate dehydrogenase: Pput_4819.
* L-Ornithine <=> L-Proline. L-Ornithine <=> L-Proline + Ammonia (R00671, EC 4.3.1.12). Catalysed by ornithine cyclodeaminase: Pput_2240.
* Peptide => L-Proline. Peptide + H2O <=> L-Proline + Peptide (R00135, EC 3.4.11.5). Catalysed by proline iminopeptidase: Pput_4902.
* Carboxynorspermidine => Norspermidine. Carboxynorspermidine <=> Norspermidine + CO2 (R09082, EC 4.1.1.96). Catalysed by carboxynorspermidine decarboxylase: Pput_2763.

This pathway is Arginine and proline metabolism - Pseudomonas putida F1.
KEGG pathway ppf00330
Class: Metabolism > Amino acid metabolism

## Modules complete in this genome
* Proline biosynthesis, glutamate => proline (M00015)
* Arginine succinyltransferase pathway, arginine => glutamate (M00879)
* Proline degradation, proline => glutamate (M00970)
